# Cardiolipin Biosynthesis CL(18:1(9Z)/18:1(11Z)/22:0/22:1(13Z)) (SMP0081615, PW082631)

Organism: Arabidopsis thaliana
Category: Metabolic

## Description
Cardiolipin (CL) is an important component of the inner mitochondrial membrane, and it is essential for the optimal function of numerous enzymes that are involved in mitochondrial energy metabolism (Wikipedia). Cardiolipin biosynthesis occurs mainly in the mitochondria. All membrane-localized enzymes are coloured dark green in the image. First, dihydroxyacetone phosphate (or glycerone phosphate) from glycolysis is used by the chloroplastic enzyme glycerol-3-phosphate dehydrogenase [NAD(+)] to synthesize sn-glycerol 3-phosphate. Second, the mitochondrial enzyme glycerol-3-phosphate acyltransferase esterifies an acyl-group to the sn-1 position of sn-glycerol 3-phosphate to form 1-acyl-sn-glycerol 3-phosphate (lysophosphatidic acid or LPA). Third, the enzyme 1-acyl-sn-glycerol-3-phosphate acyltransferase converts LPA into phosphatidic acid (PA or 1,2-diacyl-sn-glycerol 3-phosphate) by esterifying an acyl-group to the sn-2 position of the glycerol backbone. PA is then transferred to the inner mitochondrial membrane to continue cardiolipin synthesis. Fourth, magnesium-dependent phosphatidate cytidylyltransferase catalyzes the conversion of PA into CDP-diacylglycerol. Fifth, CDP-diacylglycerol--glycerol-3-phosphate 3-phosphatidyltransferase synthesizes phosphatidylglycerophosphate (PGP). Sixth, phosphatidylglycerophosphatase and protein-tyrosine phosphatase dephosphorylates PGP to form phosphatidylglycerol (PG). Last, cardiolipin synthase catalyzes the synthesis of cardiolipin by transferring a phosphatidyl group from a second CDP-diacylglycerol to PG. It requires a divalent metal cation cofactor.

## Reactions
1. NADH + Dihydroxyacetone phosphate + Hydrogen Ion => NAD + Glycerol 3-phosphate; enzyme: Glycerol-3-phosphate dehydrogenase [NAD(+)], chloroplastic (DHAPRD)
2. Oleoyl-CoA + Glycerol 3-phosphate => Coenzyme A + LPA(18:1(9Z)/0:0); enzyme: glycerol-3-phosphate acyltransferase 1 (GPAT1)
3. LPA(18:1(9Z)/0:0) + cis-Vaccenoyl-CoA => Coenzyme A + PA(18:1(9Z)/18:1(11Z)); enzyme: 1-acyl-sn-glycerol-3-phosphate acyltransferase 3 (LPAT3)
4. Transport: PA(18:1(9Z)/18:1(11Z)) [Mitochondrial Outer Membrane] => PA(18:1(9Z)/18:1(11Z)) [Mitochondrial Inner Membrane]
5. Cytidine triphosphate + PA(18:1(9Z)/18:1(11Z)) => CDP-DG(18:1(9Z)/18:1(11Z)) + Pyrophosphate; enzyme: Phosphatidate cytidylyltransferase 1 (CDS1); EC 2.7.7.41
6. CDP-DG(18:1(9Z)/18:1(11Z)) + Glycerol 3-phosphate => Cytidine monophosphate + PGP(18:1(9Z)/18:1(11Z)); enzyme: CDP-diacylglycerol--glycerol-3-phosphate 3-phosphatidyltransferase 1, chloroplastic (PGP1); EC 2.7.8.5
7. Water + PGP(18:1(9Z)/18:1(11Z)) => PG(18:1(9Z)/18:1(11Z)) + Phosphate; enzyme: Putative dual specificity protein phosphatase DSP8 (AT2G35680)
8. PG(18:1(9Z)/18:1(11Z)) + CDP-DG(22:0/22:1(13Z)) => Cytidine monophosphate + CL(18:1(9Z)/18:1(11Z)/22:0/22:1(13Z)); enzyme: Cardiolipin synthase (CMP-forming), mitochondrial (CLS)

## Linked pathways
Glycolysis via Dihydroxyacetone phosphate

## Proteins
Cardiolipin synthase (CMP-forming), mitochondrial (CLS, Q93YW7); Phosphatidate cytidylyltransferase 1 (CDS1, O04928); 1-acyl-sn-glycerol-3-phosphate acyltransferase 3 (LPAT3, Q9SYC8); Putative dual specificity protein phosphatase DSP8 (AT2G35680, Q9ZQP1); glycerol-3-phosphate acyltransferase 1 (GPAT1, Q9SHJ5); CDP-diacylglycerol--glycerol-3-phosphate 3-phosphatidyltransferase 1, chloroplastic (PGP1, O80952); Glycerol-3-phosphate dehydrogenase [NAD(+)] 1, chloroplastic (DHAPRD, Q9SCX9)

## Metabolites
CDP-DG(18:1(9Z)/18:1(11Z)); CDP-DG(22:0/22:1(13Z)); CL(18:1(9Z)/18:1(11Z)/22:0/22:1(13Z)); Coenzyme A; Cytidine monophosphate; Cytidine triphosphate; Dihydroxyacetone phosphate; Glycerol 3-phosphate; Hydrogen Ion; LPA(18:1(9Z)/0:0); NAD; NADH; Oleoyl-CoA; PA(18:1(9Z)/18:1(11Z)); PG(18:1(9Z)/18:1(11Z)); PGP(18:1(9Z)/18:1(11Z)); Phosphate; Pyrophosphate; Water; cis-Vaccenoyl-CoA